Lipopolysaccharide biosynthesis in an organism or community that the file does not name
Subsystem of Aliivibrio_sp_A2_bc49_testmultiplegenomes (TheMEMOLab/SalmonMicrobialGenomeAtlas_SMGA), a genome-scale metabolic model of an organism or community that the file does not name. It holds 30 reactions and 19 genes.

1. 3-deoxy-D-manno-octulosonic-acid 8-phosphate synthease, reversible
   D-Arabinose 5-phosphate + Water + Phosphoenolpyruvate <-> 3-Deoxy-D-manno-octulosonate 8-phosphate + hydrogenphosphate  (cytosol)
   Genes: Aliivibrio_sp._A2_bc49__testmultiplegenomes.RAST.CDS.1609

2. 3-deoxy-manno-octulosonate-8-phosphatase, EC 3.1.3.45
   Water + 3-Deoxy-D-manno-octulosonate 8-phosphate -> 3-Deoxy-D-manno-2-octulosonate + hydrogenphosphate  (cytosol)
   Genes: Aliivibrio_sp._A2_bc49__testmultiplegenomes.RAST.CDS.2027

3. 3-deoxy-manno-octulosonate cytidylyltransferase, EC 2.7.7.38
   CTP + 3-Deoxy-D-manno-2-octulosonate -> CMP-3-deoxy-D-manno-octulosonate + Diphosphate  (cytosol)
   Genes: Aliivibrio_sp._A2_bc49__testmultiplegenomes.RAST.CDS.3567

4. 3-deoxy-D-manno-octulosonic acid transferase
   CMP-3-deoxy-D-manno-octulosonate + KDO-lipid IV(A) <-> CMP + proton + KDO(2)-lipid IV(A)  (cytosol)
   Genes: Aliivibrio_sp._A2_bc49__testmultiplegenomes.RAST.CDS.2290

5. Endotoxin Synthesis (lauroyl transferase), EC 2.3.1.241
   Dodecanoyl-ACP (n-C12:0ACP) + KDO(2)-lipid IV(A) -> acyl carrier protein + KDO(2)-lipid IV(A) with laurate  (cytosol)
   Genes: Aliivibrio_sp._A2_bc49__testmultiplegenomes.RAST.CDS.2308 or Aliivibrio_sp._A2_bc49__testmultiplegenomes.RAST.CDS.3277

6. Endotoxin Synthesis (myristoyl transferase), EC 2.3.1.243
   KDO(2)-lipid IV(A) with laurate + Myristoyl-ACP (n-C14:0ACP) -> acyl carrier protein + KDO(2)-lipid (A)  (cytosol)
   Genes: Aliivibrio_sp._A2_bc49__testmultiplegenomes.RAST.CDS.457

7. heptosyltransferase I (LPS core synthesis), EC 2.4
   ADP-L-glycero-D-manno-heptose + KDO(2)-lipid (A) -> ADP + proton + heptosyl-kdo2-lipidA  (cytosol)
   Genes: Aliivibrio_sp._A2_bc49__testmultiplegenomes.RAST.CDS.2296

8. heptosyltransferase II (LPS core synthesis), EC 2
   ADP-L-glycero-D-manno-heptose + heptosyl-kdo2-lipidA -> ADP + proton + heptosyl-heptosyl-kdo2-lipidA  (cytosol)
   Genes: Aliivibrio_sp._A2_bc49__testmultiplegenomes.RAST.CDS.2289

9. LPS heptose kinase I (LPS core synthesis)
   ATP + heptosyl-heptosyl-kdo2-lipidA -> ADP + proton + phospho-heptosyl-heptosyl-kdo2-lipidA  (cytosol)

10. heptosyltransferase III (LPS core synthesis)
   ADP-L-glycero-D-manno-heptose + phospho-heptosyl-heptosyl-kdo2-lipidA -> ADP + proton + heptosyl-phospho-heptosyl-heptosyl-kdo2-lipidA  (cytosol)

11. LPS heptose kinase II (LPS core synthesis)
   ATP + heptosyl-phospho-heptosyl-heptosyl-kdo2-lipidA -> ADP + proton + phospho-heptosyl-phospho-heptosyl-heptosyl-kdo2-lipidA  (cytosol)

12. 3-deoxy-D-manno-octulosonic acid transferase III (LPS core biosynthesis)
   CMP-3-deoxy-D-manno-octulosonate + phospho-heptosyl-phospho-heptosyl-heptosyl-kdo2-lipidA -> CMP + proton + kdo-phospho-heptosyl-phospho-heptosyl-heptosyl-kdo2-lipidA  (cytosol)

13. rhamnosyltransferase I (LPS core biosynthesis)
   dTDP-L-rhamnose + kdo-phospho-heptosyl-phospho-heptosyl-heptosyl-kdo2-lipidA -> dTDP + proton + inner core oligosaccharide lipid A (E coli)  (cytosol)

14. glucosyltransferase I (LPS core synthesis)
   inner core oligosaccharide lipid A (E coli) + UDPglucose -> glucosyl-inner core oligosaccharide lipid A + proton + UDP  (cytosol)

15. galactosyltransferase I (LPS core synthesis)
   glucosyl-inner core oligosaccharide lipid A + UDPglucose -> galactosyl-glucosyl-inner core oligosaccharide lipid A + proton + UDP  (cytosol)

16. glucosyltransferase II (LPS core synthesis)
   galactosyl-glucosyl-inner core oligosaccharide lipid A + UDPglucose -> glucosyl-galactosyl-glucosyl-inner core oligosaccharide lipid A + proton + UDP  (cytosol)

17. glucosyltransferase III (LPS core synthesis)
   glucosyl-galactosyl-glucosyl-inner core oligosaccharide lipid A + UDPglucose -> glucosyl-glucosyl-galactosyl-glucosyl-inner core oligosaccharide lipid A + proton + UDP  (cytosol)

18. heptosyltransferase IV (LPS core synthesis), EC 2.4.1.56
   ADP-L-glycero-D-manno-heptose + glucosyl-glucosyl-galactosyl-glucosyl-inner core oligosaccharide lipid A -> ADP + core oligosaccharide lipid A + proton  (cytosol)

19. 3-deoxy-D-manno-octulosonic acid transferase, EC 2.4.99.12
   CMP-3-deoxy-D-manno-octulosonate + 2,3,23-Tetrakis(beta-hydroxymyristoyl)-D-glucosaminyl-1,6-beta-D-glucosamine 1,4-bisphosphate -> CMP + proton + KDO-lipid IV(A)  (cytosol)
   Genes: Aliivibrio_sp._A2_bc49__testmultiplegenomes.RAST.CDS.2290

20. sedoheptulose 7-phosphate isomerase (reversible)
   Sedoheptulose 7-phosphate <-> D-Glycero-D-manno-heptose 7-phosphate  (cytosol)
   Genes: Aliivibrio_sp._A2_bc49__testmultiplegenomes.RAST.CDS.319

21. D-glycero-D-manno-heptose 7-phosphate kinase
   ATP + D-Glycero-D-manno-heptose 7-phosphate -> ADP + D-Glycero-D-manno-heptose 1,7-bisphosphate + proton  (cytosol)
   Genes: Aliivibrio_sp._A2_bc49__testmultiplegenomes.RAST.CDS.44 or Aliivibrio_sp._A2_bc49__testmultiplegenomes.RAST.CDS.44

22. D-glycero-D-manno-heptose 1,7-bisphosphate phosphatase
   D-Glycero-D-manno-heptose 1,7-bisphosphate + Water -> D-Glycero-D-manno-heptose 1-phosphate + hydrogenphosphate  (cytosol)
   Genes: Aliivibrio_sp._A2_bc49__testmultiplegenomes.RAST.CDS.1710

23. D-glycero-D-manno-hepose 1-phosphate adenyltransferase, EC 2.7.7.70
   ATP + D-Glycero-D-manno-heptose 1-phosphate + proton -> ADP-D-glycero-D-manno-heptose + Diphosphate  (cytosol)
   Genes: Aliivibrio_sp._A2_bc49__testmultiplegenomes.RAST.CDS.44 or Aliivibrio_sp._A2_bc49__testmultiplegenomes.RAST.CDS.44

24. ADP-D-glycero-D-manno-heptose epimerase, EC 5.1.3.20
   ADP-D-glycero-D-manno-heptose -> ADP-L-glycero-D-manno-heptose  (cytosol)
   Genes: Aliivibrio_sp._A2_bc49__testmultiplegenomes.RAST.CDS.2275

25. dTDP-4-dehydrorhamnose reductase, reversible
   dTDP-4-dehydro-6-deoxy-L-mannose(2-) + proton + Nicotinamide adenine dinucleotide phosphate - reduced <-> dTDP-L-rhamnose + Nicotinamide adenine dinucleotide phosphate  (cytosol)
   Genes: Aliivibrio_sp._A2_bc49__testmultiplegenomes.RAST.CDS.2261

26. UDP-3-O-acetylglucosamine deacetylase, EC 3.5.1.108
   Water + UDP-3-O-(3-hydroxytetradecanoyl)-N-acetylglucosamine -> Acetate + UDP-3-O-(3-hydroxytetradecanoyl)-D-glucosamine  (cytosol)
   Genes: Aliivibrio_sp._A2_bc49__testmultiplegenomes.RAST.CDS.81

27. UDP-3-O-(3-hydroxymyristoyl)glucosamine acyltransferase, EC 2.3.1.191
   (R)-3-Hydroxytetradecanoyl-[acyl-carrier protein] + UDP-3-O-(3-hydroxytetradecanoyl)-D-glucosamine -> acyl carrier protein + proton + UDP-2,3-bis(3-hydroxytetradecanoyl)glucosamine  (cytosol)
   Genes: Aliivibrio_sp._A2_bc49__testmultiplegenomes.RAST.CDS.299

28. Lipid A disaccaride synthase, EC 2.4.1.182
   2,3-Bis(3-hydroxytetradecanoyl)-beta-D-glucosaminyl 1-phosphate + UDP-2,3-bis(3-hydroxytetradecanoyl)glucosamine -> proton + Lipid A Disaccharide + UDP  (cytosol)
   Genes: Aliivibrio_sp._A2_bc49__testmultiplegenomes.RAST.CDS.302

29. Tetraacyldisaccharide 4kinase, EC 2.7.1.130
   ATP + Lipid A Disaccharide -> ADP + proton + 2,3,23-Tetrakis(beta-hydroxymyristoyl)-D-glucosaminyl-1,6-beta-D-glucosamine 1,4-bisphosphate  (cytosol)
   Genes: Aliivibrio_sp._A2_bc49__testmultiplegenomes.RAST.CDS.3569

30. UDP-sugar hydrolase, EC 3.6.1.54
   Water + UDP-2,3-bis(3-hydroxytetradecanoyl)glucosamine -> 2 proton + 2,3-Bis(3-hydroxytetradecanoyl)-beta-D-glucosaminyl 1-phosphate + UMP  (cytosol)
   Genes: Aliivibrio_sp._A2_bc49__testmultiplegenomes.RAST.CDS.673

Genes: Aliivibrio_sp._A2_bc49__testmultiplegenomes.RAST.CDS.2275, Aliivibrio_sp._A2_bc49__testmultiplegenomes.RAST.CDS.2290, Aliivibrio_sp._A2_bc49__testmultiplegenomes.RAST.CDS.2308, Aliivibrio_sp._A2_bc49__testmultiplegenomes.RAST.CDS.3277, Aliivibrio_sp._A2_bc49__testmultiplegenomes.RAST.CDS.457, Aliivibrio_sp._A2_bc49__testmultiplegenomes.RAST.CDS.44, Aliivibrio_sp._A2_bc49__testmultiplegenomes.RAST.CDS.1710, Aliivibrio_sp._A2_bc49__testmultiplegenomes.RAST.CDS.2296, Aliivibrio_sp._A2_bc49__testmultiplegenomes.RAST.CDS.2289, Aliivibrio_sp._A2_bc49__testmultiplegenomes.RAST.CDS.3567, Aliivibrio_sp._A2_bc49__testmultiplegenomes.RAST.CDS.2027, Aliivibrio_sp._A2_bc49__testmultiplegenomes.RAST.CDS.1609, Aliivibrio_sp._A2_bc49__testmultiplegenomes.RAST.CDS.302, Aliivibrio_sp._A2_bc49__testmultiplegenomes.RAST.CDS.319, Aliivibrio_sp._A2_bc49__testmultiplegenomes.RAST.CDS.2261, Aliivibrio_sp._A2_bc49__testmultiplegenomes.RAST.CDS.3569, Aliivibrio_sp._A2_bc49__testmultiplegenomes.RAST.CDS.299, Aliivibrio_sp._A2_bc49__testmultiplegenomes.RAST.CDS.81, Aliivibrio_sp._A2_bc49__testmultiplegenomes.RAST.CDS.673